One subsystem of Oscillatoria-nigro-viridis (paromita98/RECONSTRUCTION-OF-GENOME-SCALE-METABOLIC-MODEL), a genome-scale metabolic model of an organism or community that the file does not name: 17 reactions and 2 genes.

reaction | equation | compartment | EC | gene rule | PMID
ATP:2'-deoxy-5-hydroxymethylcytidine-5'-diphosphate phosphotransferase | ATP + 2'-Deoxy-5-hydroxymethylcytidine-5'-diphosphate ⇌ ADP + 2'-Deoxy-5-hydroxymethylcytidine-5'-triphosphate | cytosol | 2.7.4.6 | - | -
ATP:UDP phosphotransferase | ATP + UDP ⇌ ADP + UTP | cytosol | 2.7.4.6 | - | -
ATP:GDP phosphotransferase | ATP + GDP ⇌ ADP + GTP | cytosol | 2.7.4.6 | - | -
ATP:nucleoside-diphosphate phosphotransferase | ATP + NDP ⇌ ADP + NTP | cytosol | 2.7.4.6 | - | -
ATP:CDP phosphotransferase | ATP + CDP ⇌ ADP + CTP | cytosol | 2.7.4.6 | - | -
ATP:IDP phosphotransferase | ATP + IDP ⇌ ADP + ITP | cytosol | 2.7.4.6 | - | -
ATP:dADP phosphotransferase | ATP + dADP ⇌ ADP + dATP | cytosol | 2.7.4.6 | - | -
Xanthosine-5'-phosphate:ammonia ligase (AMP-forming) | NH3 + ATP + XMP → PPi + 3 H+ + AMP + GMP | cytosol | 6.3.5.2, 6.3.4.1 | NC_019729_1_5076752_5078323 | -
ATP:GMP phosphotransferase | H+ + ATP + GMP ⇌ ADP + GDP | cytosol | 2.7.4.8 | NC_019729_1_3150457_3149915 | -
Xanthosine-5'-phosphate:L-glutamine amido-ligase (AMP-forming) | H2O + ATP + L-Glutamine + XMP → PPi + 3 H+ + L-Glutamate + AMP + GMP | cytosol | 6.3.5.2, 6.3.4.1 | NC_019729_1_5076752_5078323 | -
ATP:(d)GMP phosphotransferase | H+ + ATP + dGMP ⇌ ADP + dGDP | cytosol | 2.7.4.8 | NC_019729_1_3150457_3149915 | -
ATP:dGDP phosphotransferase | ATP + dGDP ⇌ ADP + dGTP | cytosol | 2.7.4.6 | - | -
ATP:dTDP phosphotransferase | ATP + dTDP ⇌ ADP + TTP | cytosol | 2.7.4.6 | - | -
ATP:dCDP phosphotransferase | ATP + dCDP ⇌ ADP + dCTP | cytosol | 2.7.4.6 | - | -
ATP:dUDP phosphotransferase | ATP + dUDP ⇌ ADP + dUTP | cytosol | 2.7.4.6 | - | -
ATP:dIDP phosphotransferase | ATP + dIDP ⇌ ADP + dITP | cytosol | 2.7.4.6 | - | -
6-thioxanthine 5'-monophosphate:L-glutamine amido-ligase (AMP-forming) | H2O + ATP + L-Glutamine + 6-Thioxanthine 5'-monophosphate → PPi + 3 H+ + L-Glutamate + AMP + 6-Thioguanosine monophosphate | cytosol | 6.3.5.2, 6.3.4.1 | NC_019729_1_5076752_5078323 | -

Subsystem: guanosine ribonucleotides de novo biosynthesis